AGORA2 Salmonella enterica subsp enterica serovar Agona str 18 H 07: Valine, leucine, and isoleucine metabolism
Organism: Salmonella enterica subsp enterica serovar Agona str 18 H 07
35 reactions and 39 genes.

- 2 isobutyryl-CoA(4-) + O2 => 2 2-Methylprop-2-enoyl-CoA + 2 H2O in the cytosol. acyl-CoA dehydrogenase (Isobutiryl-CoA) (EC 1.3.8.1), encoded by SA18_RS25475.
- L-leucine <=> (3R)-beta-Leucine in the cytosol. (2S)-alpha-Leucine 2,3-aminomutase, encoded by SA18_RS23270.
- (R)-2,3-Dihydroxy-3-methylbutanoate => 3-methyl-2-oxobutanoate + H2O in the cytosol. dihydroxy-acid dehydratase (2,3-dihydroxy-3-methylbutanoate) (EC 4.2.1.9), encoded by 1265644.3.3903.peg.
- 3-Carboxy-3-hydroxy-4-methylpentanoate + CoA + H+ <=> 3-methyl-2-oxobutanoate + Acetyl-CoA + H2O in the cytosol. 3-methyl-2-oxobutanoate synthase (EC 2.3.3.13, 4.1.3.12), encoded by 1265644.3.485.peg.
- 2-Oxoglutarate + L-valine <=> 3-methyl-2-oxobutanoate + L-glutamate in the cytosol. Valine Transaminase (EC 2.6.1.42, 2.6.1.6), encoded by 1265644.3.3902_18.peg.
- Pyruvate + L-valine <=> 3-methyl-2-oxobutanoate + L-alanine in the cytosol. Valine-pyruvate aminotransferase, reversible (EC 2.6.1.66), encoded by 1265644.3.1183.peg.
- 2-Oxoglutarate + L-isoleucine <=> 3-methyl-2-oxopentanoate + L-glutamate in the cytosol. Isoleucine Transaminase (EC 2.6.1.42), encoded by 1265644.3.3902_18.peg.
- 3-methyl-2-oxopentanoate + CoA + NAD+ => 2-methylbutanoyl-CoA(4-) + CO2 + NADH in the cytosol. 2-oxoisovalerate dehydrogenase (acylating; 3-methyl-2-oxopentanoate) (EC 1.2.1.25), no gene assigned.
- 2 2-methylbutanoyl-CoA(4-) + O2 => 2 2-methylcrotonoyl-CoA(4-) + 2 H2O in the cytosol. (S)-2-methylbutanoyl-CoA:oxygen 2,3-oxidoreductase (EC 1.3.8.1), encoded by SA18_RS25475.
- 2-Oxoglutarate + L-leucine <=> 4-methyl-2-oxopentanoate + L-glutamate in the cytosol. Leucine Transaminase (EC 2.6.1.42, 2.6.1.6, 2.6.1.67), encoded by 1265644.3.3902_18.peg.
- 4-methyl-2-oxopentanoate + CoA + NAD+ <=> CO2 + Isovaleryl-CoA + NADH in the cytosol. 2-oxoisovalerate dehydrogenase (acylating; 4-methyl-2-oxopentaoate) (EC 1.2.1.25), no gene assigned.
- 3-hydroxy-2-methylpropanoate + NAD+ => 2-methyl-3-oxopropanoate + H+ + NADH in the cytosol. 3 hydroxyisobutyrate dehydrogenase (EC 1.1.1.31), encoded by SA18_RS24995 or SA18_RS22205.
- 2-methyl-3-oxopropanoate + CoA + NAD+ => CO2 + NADH + Propanoyl-CoA in the cytosol. methylmalonate-semialdehyde dehydrogenase (EC 1.2.1.27), encoded by SA18_RS26160.
- D-erythro-3-Methylmalate + NAD+ => 2-Oxobutanoate + CO2 + NADH in the cytosol. (2R,3S)-3-methylmalate:NAD+ oxidoreductase, encoded by 1265644.3.484.peg.
- 2-Oxobutanoate + Hydroxy ethyl Thiamin diphosphate <=> (S)-2-Aceto-2-hydroxybutanoate + Thiamine diphosphate in the cytosol. (S)-2-Aceto-2-hydroxybutanoate pyruvate-lyase (carboxylating) (EC 2.2.1.6), encoded by 1265644.3.1324_7.peg or 1265644.3.1325_6.peg or 1265644.3.3900_6.peg or 1265644.3.3901_7.peg or 1265644.3.488_6.peg or 1265644.3.489_7.peg.
- (S)-2-Aceto-2-hydroxybutanoate <=> (R)-3-Hydroxy-3-methyl-2-oxopentanoate in the cytosol. (S)-2-Aceto-2-hydroxybutanoate isomerase (EC 1.1.1.86, 5.4.99.3), encoded by (WP_000024941.1 or SA18_RS24665) or (WP_000024941.1 or SA18_RS24665).
- (R)-2,3-Dihydroxy-3-methylpentanoate + NADP+ <=> (R)-3-Hydroxy-3-methyl-2-oxopentanoate + H+ + NADPH in the cytosol. (R)-2,3-Dihydroxy-3-methylpentanoate:NADP+ oxidoreductase (EC 1.1.1.86), encoded by (WP_000024941.1 or SA18_RS24665) or (WP_000024941.1 or SA18_RS24665).
- (S)-2-Aceto-2-hydroxybutanoate + H+ + NADPH <=> (R)-2,3-Dihydroxy-3-methylpentanoate + NADP+ in the cytosol. ketol-acid reductoisomerase (2-Acetolactate) (EC 1.1.1.86), encoded by 1265644.3.3908.peg.
- (R)-2,3-Dihydroxy-3-methylpentanoate => 3-methyl-2-oxopentanoate + H2O in the cytosol. Dihydroxy-acid dehydratase (2,3-dihydroxy-3-methylpentanoate) (EC 4.2.1.9), encoded by 1265644.3.3903.peg.
- H+ + Pyruvate + Thiamine diphosphate => CO2 + Hydroxy ethyl Thiamin diphosphate in the cytosol. pyruvatethiamin diphosphate acetaldehydetransferase (EC 2.2.1.6), encoded by SA18_RS22120 or ((SA18_RS13070 or SA18_RS09280 or WP_001563086.1 or SA18_RS24630) and (SA18_RS13075 or SA18_RS09275 or SA18_RS24625)) or SA18_RS09465 or WP_000168438.1 or SA18_RS22120.
- (S)-2-Acetolactate + Thiamine diphosphate <=> Hydroxy ethyl Thiamin diphosphate + Pyruvate in the cytosol. 2-Acetolactate pyruvate-lyase (carboxylating) (EC 2.2.1.6), encoded by 1265644.3.1324_7.peg or 1265644.3.1325_6.peg or 1265644.3.3900_6.peg or 1265644.3.3901_7.peg or 1265644.3.488_6.peg or 1265644.3.489_7.peg.
- H+ + 2 Pyruvate => (S)-2-Acetolactate + CO2 in the cytosol. acetolactate synthase (EC 2.2.1.6), encoded by WP_000168438.1.
- (S)-2-Acetolactate <=> 2-Oxo-3-hydroxyisovalerate in the cytosol. (S)-2-Acetolactate isomerase (EC 5.4.99.3, 1.1.1.86), encoded by 1265644.3.3908.peg.
- (R)-2,3-Dihydroxy-3-methylbutanoate + NADP+ <=> 2-Oxo-3-hydroxyisovalerate + H+ + NADPH in the cytosol. ketol-acid reductoisomerase (2,3-dihydroxy-3-methylbutanoate) (EC 1.1.1.86), encoded by 1265644.3.3908.peg.
- (R)-2,3-Dihydroxy-3-methylbutanoate + NADP+ <=> (S)-2-Acetolactate + H+ + NADPH in the cytosol. ketol-acid reductoisomerase (2,3-dihydroxy-3-methylbutanoate) (EC 1.1.1.86), encoded by 1265644.3.3908.peg.
- S-Acetyldihydrolipoamide + Thiamine diphosphate => Hydroxy ethyl Thiamin diphosphate + lipoamide in the cytosol. Lipoamide synthase (EC 1.2.4.1), encoded by SA18_RS09465.
- 3-Carboxy-2-hydroxy-4-methylpentanoate + NAD+ <=> 3-Carboxy-4-methyl-2-oxopentanoate + H+ + NADH in the cytosol. 3-isopropylmalate dehydrogenase (EC 1.1.1.85), encoded by 1265644.3.484.peg.
- 3-Carboxy-4-methyl-2-oxopentanoate + H+ => 4-methyl-2-oxopentanoate + CO2 in the cytosol. 2-Oxo-4-methyl-3-carboxypentanoate decarboxylation (EC 1.1.1.85), no gene assigned.
- 3-Carboxy-2-hydroxy-4-methylpentanoate <=> 2-Isopropylmaleate + H2O in the cytosol. 3-isopropylmalate dehydratase (EC 4.2.1.33), encoded by 1265644.3.2992_16.peg or 1265644.3.2993_15.peg or 1265644.3.482_16.peg or 1265644.3.483_15.peg.
- 2-Isopropylmaleate + H2O <=> 3-Carboxy-3-hydroxy-4-methylpentanoate in the cytosol. 2-isopropylmalate hydratase (EC 4.2.1.33), encoded by 1265644.3.2992_16.peg or 1265644.3.2993_15.peg or 1265644.3.482_16.peg or 1265644.3.483_15.peg.
- 2-methylacetoacetyl-CoA(4-) + CoA => Acetyl-CoA + Propanoyl-CoA in the cytosol. 2-Methylacetyl-CoA thiolase (EC 2.3.1.16), encoded by SA18_RS22200 or WP_000438781.1 or WP_001248128.1 or SA18_RS24990.
- L-erythro-3-Methylmalyl-CoA <=> H2O + H+ + Mesaconyl-CoA in the cytosol. (2R,3S)-2-methylmalyl-CoA hydro-lyase (2-methylfumaryl-CoA-forming), encoded by SA18_RS24995 or SA18_RS22205.
- CoA + NAD+ + Propanal => H+ + NADH + Propanoyl-CoA in the cytosol. methylmalonate-semialdehyde dehydrogenase (propanol) (EC 1.2.1.27), encoded by SA18_RS17635.
- CoA + 3-oxopropanoate + NAD+ => Acetyl-CoA + CO2 + NADH in the cytosol. methylmalonate-semialdehyde dehydrogenase (malonic semialdehyde) (EC 1.2.1.27), encoded by SA18_RS26160.
- H+ + L-valine <=> CO2 + Isobutylamine in the cytosol. L-Valine carboxy-lyase, encoded by WP_000992186.1.

Genes: WP_000024941.1, SA18_RS24665, 1265644.3.485.peg, 1265644.3.1324_7.peg, 1265644.3.1325_6.peg, 1265644.3.3900_6.peg, 1265644.3.3901_7.peg, 1265644.3.488_6.peg, 1265644.3.489_7.peg, WP_000168438.1, SA18_RS22120, SA18_RS13070, SA18_RS09280, WP_001563086.1, SA18_RS24630, SA18_RS13075, SA18_RS09275, SA18_RS24625, SA18_RS09465, SA18_RS25475, 1265644.3.3908.peg, SA18_RS23270, 1265644.3.3903.peg, SA18_RS24995, SA18_RS22205, 1265644.3.3902_18.peg, 1265644.3.484.peg, 1265644.3.2992_16.peg, 1265644.3.2993_15.peg, 1265644.3.482_16.peg, 1265644.3.483_15.peg, SA18_RS22200, WP_000438781.1, WP_001248128.1, SA18_RS24990, SA18_RS26160, SA18_RS17635, WP_000992186.1, 1265644.3.1183.peg